Cardiolipin Biosynthesis CL(18:4(6Z,9Z,12Z,15Z)/20:4(5Z,8Z,11Z,14Z)/14:0/18:1(9Z)) (SMP0335540)

Organism: Mus musculus
Category: Metabolite Pathway / Metabolic

Summary
Cardiolipin (CL) is an important component of the inner mitochondrial membrane where it constitutes about 20% of the total lipid composition. It is essential for the optimal function of numerous enzymes that are involved in mitochondrial energy metabolism (Wikipedia). Cardiolipin biosynthesis occurs mainly in the mitochondria, but there also exists an alternative synthesis route for CDP-diacylglycerol that takes place in the endoplasmic reticulum. This second route may supplement this pathway. All membrane-localized enzymes are coloured dark green in the image. First, dihydroxyacetone phosphate (or glycerone phosphate) from glycolysis is used by the cytosolic enzyme glycerol-3-phosphate dehydrogenase [NAD(+)] to synthesize sn-glycerol 3-phosphate. Second, the mitochondrial outer membrane enzyme glycerol-3-phosphate acyltransferase esterifies an acyl-group to the sn-1 position of sn-glycerol 3-phosphate to form 1-acyl-sn-glycerol 3-phosphate (lysophosphatidic acid or LPA). Third, the enzyme 1-acyl-sn-glycerol-3-phosphate acyltransferase converts LPA into phosphatidic acid (PA or 1,2-diacyl-sn-glycerol 3-phosphate) by esterifying an acyl-group to the sn-2 position of the glycerol backbone. PA is then transferred to the inner mitochondrial membrane to continue cardiolipin synthesis. Fourth, magnesium-dependent phosphatidate cytidylyltransferase catalyzes the conversion of PA into CDP-diacylglycerol. Fifth, CDP-diacylglycerol--glycerol-3-phosphate 3-phosphatidyltransferase synthesizes phosphatidylglycerophosphate (PGP). Sixth, phosphatidylglycerophosphatase and protein-tyrosine phosphatase dephosphorylates PGP to form phosphatidylglycerol (PG). Last, cardiolipin synthase catalyzes the synthesis of cardiolipin by transferring a phosphatidyl group from a second CDP-diacylglycerol to PG. It requires a divalent metal cation cofactor.

Reactions among these elements
1. Dihydroxyacetone phosphate + NADH => Glycerol 3-phosphate + NAD; catalysed by Glycerol-3-phosphate dehydrogenase [NAD(+)], cytoplasmic (Gpd1)
2. Stearidonoyl-CoA + Glycerol 3-phosphate => Coenzyme A + LysoPA(18:4(6Z,9Z,12Z,15Z)/0:0); catalysed by Glycerol-3-phosphate acyltransferase (Gpam)
3. LysoPA(18:4(6Z,9Z,12Z,15Z)/0:0) + Arachidonyl-CoA => Coenzyme A + PA(18:4(6Z,9Z,12Z,15Z)/20:4(5Z,8Z,11Z,14Z)); catalysed by 1-Acyl-sn-glycerol-3-phosphate acyltransferase epsilon

Proteins
Glycerol-3-phosphate dehydrogenase [NAD(+)], cytoplasmic (Gpd1, P13707); Glycerol-3-phosphate dehydrogenase [NAD(+)], cytoplasmic (Gpd1, Q5DTS5); 1-Acyl-sn-glycerol-3-phosphate acyltransferase epsilon (Agpat5, Q9D1E8); 1-acyl-sn-glycerol-3-phosphate acyltransferase epsilon (Agpat5, Q8CGN6); Phosphatidate cytidylyltransferase 2 (Cds2, Q99L43); Phosphatidate cytidylyltransferase 2 (Cds2, Q6NSU1); CDP-diacylglycerol--glycerol-3-phosphate 3-phosphatidyltransferase, mitochondrial (Pgs1, Q8BHF7); CDP-diacylglycerol--glycerol-3-phosphate 3-phosphatidyltransferase, mitochondrial (Pgs1, Q8R4R7); Phosphatidylglycerophosphatase and protein-tyrosine phosphatase 1 (Ptpmt1, Q66GT5); Phosphatidylglycerophosphatase and protein-tyrosine phosphatase 1 (Ptpmt1, Q9D622); Glycerol-3-phosphate acyltransferase; Cardiolipin synthase

Genes in the diagram
Gpam, Crls1

Metabolites
Arachidonyl-CoA; CDP-DG(14:0/18:1(9Z)); Coenzyme A; Cytidine monophosphate; Cytidine triphosphate; Dihydroxyacetone phosphate; Glycerol 3-phosphate; Hydrogen Ion; LysoPA(18:4(6Z,9Z,12Z,15Z)/0:0); NAD; NADH; PA(18:4(6Z,9Z,12Z,15Z)/20:4(5Z,8Z,11Z,14Z)); PG(16:0/16:0); Phosphate; Pyrophosphate; Stearidonoyl-CoA; Water

References
PMID 3027100, PMID 3755721, PMID 3015943, PMID 1721057, PMID 16682971, PMID 16141072